# Biosynthesis of secondary metabolites - Dickeya poaceiphila (part 2 of 3)
KEGG pathway dic01110
Organism: Dickeya poaceiphila (Prokaryotes > Bacteria > Enterobacteria > Dickeya)
Projected from a reference pathway through KEGG orthologs, so not all of it need apply to this organism.

Phenylalanine biosynthesis, chorismate => phenylpyruvate => phenylalanine (module M00024, complete in this genome):
3) Phenylpyruvate <=> L-Phenylalanine. L-Phenylalanine + 2-Oxoglutarate <=> Phenylpyruvate + L-Glutamate (R00694, EC 2.6.1.1, 2.6.1.57, 2.6.1.9). Catalysed by aspartate aminotransferase: Dpoa569_001538; histidinol-phosphate aminotransferase: hisC; aromatic-amino-acid transaminase: Dpoa569_000670.

Cysteine biosynthesis, serine => cysteine (module M00021, complete in this genome):
1) L-Serine <=> O-Acetyl-L-serine. L-Serine + Acetyl-CoA <=> O-Acetyl-L-serine + CoA (R00586, EC 2.3.1.30). Catalysed by serine O-acetyltransferase: cysE (Dpoa569_0003771), cysE (Dpoa569_003749).
2) O-Acetyl-L-serine + Hydrogen sulfide <=> L-Cysteine. O-Acetyl-L-serine + Hydrogen sulfide <=> L-Cysteine + Acetate (R00897, EC 2.5.1.47). Catalysed by cysteine synthase: Dpoa569_002693, cysK (Dpoa569_003145).

C5 isoprenoid biosynthesis, non-mevalonate pathway (module M00096, partly present):
1) D-Glyceraldehyde 3-phosphate + Pyruvate <=> 1-Deoxy-D-xylulose 5-phosphate. Pyruvate + D-Glyceraldehyde 3-phosphate <=> 1-Deoxy-D-xylulose 5-phosphate + CO2 (R05636, EC 2.2.1.7). Catalysed by 1-deoxy-D-xylulose-5-phosphate synthase: Dpoa569_002718.
2) 1-Deoxy-D-xylulose 5-phosphate <=> 2-C-Methyl-D-erythritol 4-phosphate. 2-C-Methyl-D-erythritol 4-phosphate + NADP+ <=> 1-Deoxy-D-xylulose 5-phosphate + NADPH + H+ (R05688, EC 1.1.1.267). Catalysed by 1-deoxy-D-xylulose-5-phosphate reductoisomerase: ispC (Dpoa569_0002812), ispC (Dpoa569_002790).
3) 2-C-Methyl-D-erythritol 4-phosphate <=> 4-(Cytidine 5'-diphospho)-2-C-methyl-D-erythritol. 2-C-Methyl-D-erythritol 4-phosphate + CTP <=> 4-(Cytidine 5'-diphospho)-2-C-methyl-D-erythritol + Diphosphate (R05633, EC 2.7.7.60). Catalysed by 2-C-methyl-D-erythritol 4-phosphate cytidylyltransferase: ispD (Dpoa569_0000823), ispD (Dpoa569_000801).
4) 4-(Cytidine 5'-diphospho)-2-C-methyl-D-erythritol <=> 2-Phospho-4-(cytidine 5'-diphospho)-2-C-methyl-D-erythritol. 4-(Cytidine 5'-diphospho)-2-C-methyl-D-erythritol + ATP <=> 2-Phospho-4-(cytidine 5'-diphospho)-2-C-methyl-D-erythritol + ADP (R05634, EC 2.7.1.148). Catalysed by 4-diphosphocytidyl-2-C-methyl-D-erythritol kinase: ispE (Dpoa569_0001893), ispE (Dpoa569_001871).
5) 2-Phospho-4-(cytidine 5'-diphospho)-2-C-methyl-D-erythritol <=> 2-C-Methyl-D-erythritol 2,4-cyclodiphosphate. 2-Phospho-4-(cytidine 5'-diphospho)-2-C-methyl-D-erythritol <=> 2-C-Methyl-D-erythritol 2,4-cyclodiphosphate + CMP (R05637, EC 4.6.1.12). Catalysed by 2-C-methyl-D-erythritol 2,4-cyclodiphosphate synthase: ispF (Dpoa569_0000824), ispF (Dpoa569_000802).
6) 2-C-Methyl-D-erythritol 2,4-cyclodiphosphate <=> 1-Hydroxy-2-methyl-2-butenyl 4-diphosphate. 2-C-Methyl-D-erythritol 2,4-cyclodiphosphate + 2 Reduced ferredoxin <=> 1-Hydroxy-2-methyl-2-butenyl 4-diphosphate + H2O + 2 Oxidized ferredoxin (R08689, EC 1.17.7.1). Catalysed by (E)-4-hydroxy-3-methylbut-2-enyl-diphosphate synthase: ispG (Dpoa569_0000953), ispG (Dpoa569_000931). Alternatively: 1-Hydroxy-2-methyl-2-butenyl 4-diphosphate + H2O + Oxidized flavodoxin <=> 2-C-Methyl-D-erythritol 2,4-cyclodiphosphate + Reduced flavodoxin (R10859, EC 1.17.7.3). Catalysed by (E)-4-hydroxy-3-methylbut-2-enyl-diphosphate synthase: ispG.
7) 1-Hydroxy-2-methyl-2-butenyl 4-diphosphate <=> Isopentenyl diphosphate. 1-Hydroxy-2-methyl-2-butenyl 4-diphosphate + 2 Reduced ferredoxin + 2 H+ <=> Isopentenyl diphosphate + 2 Oxidized ferredoxin + H2O (R05884, EC 1.17.7.4). Catalysed by 4-hydroxy-3-methylbut-2-en-1-yl diphosphate reductase: ispH (Dpoa569_0000573), ispH (Dpoa569_000550).
8) Isopentenyl diphosphate <=> Dimethylallyl diphosphate. Reaction R01123. No gene is listed for this step.

Lysine biosynthesis, DAP aminotransferase pathway, aspartate => lysine (module M00527, partly present):
1) L-Aspartate <=> 4-Phospho-L-aspartate. Reaction R00480 (lysC, thrA, Dpoa569_000173), as in step 1 of module M00018.
2) 4-Phospho-L-aspartate <=> L-Aspartate 4-semialdehyde. Reaction R02291 (asd), as in step 2 of module M00018.
3) L-Aspartate 4-semialdehyde <=> (2S,4S)-4-Hydroxy-2,3,4,5-tetrahydrodipicolinate. L-Aspartate 4-semialdehyde + Pyruvate <=> (2S,4S)-4-Hydroxy-2,3,4,5-tetrahydrodipicolinate + H2O (R10147, EC 4.3.3.7). Catalysed by 4-hydroxy-tetrahydrodipicolinate synthase: Dpoa569_000070, Dpoa569_000324, Dpoa569_000639, Dpoa569_000733, Dpoa569_001740, dapA (Dpoa569_002614).
4) (2S,4S)-4-Hydroxy-2,3,4,5-tetrahydrodipicolinate <=> 2,3,4,5-Tetrahydrodipicolinate. 2,3,4,5-Tetrahydrodipicolinate + NAD+ + H2O <=> (2S,4S)-4-Hydroxy-2,3,4,5-tetrahydrodipicolinate + NADH + H+ (R04198, EC 1.17.1.8). Catalysed by 4-hydroxy-tetrahydrodipicolinate reductase: dapB (Dpoa569_0000575), dapB (Dpoa569_000552). Alternatively: 2,3,4,5-Tetrahydrodipicolinate + NADP+ + H2O <=> (2S,4S)-4-Hydroxy-2,3,4,5-tetrahydrodipicolinate + NADPH + H+ (R04199, EC 1.17.1.8). Catalysed by 4-hydroxy-tetrahydrodipicolinate reductase: dapB.
5) 2,3,4,5-Tetrahydrodipicolinate <=> LL-2,6-Diaminoheptanedioate. Reaction R07613. No gene is listed for this step.
6) LL-2,6-Diaminoheptanedioate <=> meso-2,6-Diaminoheptanedioate (R02735, EC 5.1.1.7). Catalysed by diaminopimelate epimerase: dapF (Dpoa569_0000309), dapF (Dpoa569_000286).
7) meso-2,6-Diaminoheptanedioate <=> L-Lysine. meso-2,6-Diaminoheptanedioate <=> L-Lysine + CO2 (R00451, EC 4.1.1.20). Catalysed by diaminopimelate decarboxylase: lysA (Dpoa569_000692), Dpoa569_002357, Dpoa569_003512.

Ornithine-ammonia cycle (module M00978, partly present):
1) Ammonia <=> L-Glutamine. ATP + L-Glutamate + Ammonia <=> ADP + Orthophosphate + L-Glutamine (R00253, EC 6.3.1.2). Catalysed by glutamine synthetase: Dpoa569_000030.
2) L-Glutamine <=> Carbamoyl phosphate. 2 ATP + L-Glutamine + HCO3- + H2O <=> 2 ADP + Orthophosphate + L-Glutamate + Carbamoyl phosphate (R00575, EC 6.3.5.5). Catalysed by carbamoyl-phosphate synthase large subunit: carB (Dpoa569_0000578), carB (Dpoa569_000555); carbamoyl-phosphate synthase small subunit: carA (Dpoa569_0000577), carA (Dpoa569_000554).
3) Carbamoyl phosphate <=> L-Citrulline. Carbamoyl phosphate + L-Ornithine <=> Orthophosphate + L-Citrulline (R01398, EC 2.1.3.3). Catalysed by ornithine carbamoyltransferase: argF (Dpoa569_0003590), argF (Dpoa569_003568).
4) L-Citrulline <=> N-(L-Arginino)succinate. ATP + L-Citrulline + L-Aspartate <=> AMP + Diphosphate + N-(L-Arginino)succinate (R01954, EC 6.3.4.5). Catalysed by argininosuccinate synthase: argG (Dpoa569_0003846), argG (Dpoa569_003824).
5) N-(L-Arginino)succinate <=> L-Arginine. N-(L-Arginino)succinate <=> Fumarate + L-Arginine (R01086, EC 4.3.2.1). Catalysed by argininosuccinate lyase: argH (Dpoa569_0003758), argH (Dpoa569_003736).
6) L-Arginine <=> CO2 + Ammonia. Reaction R13308. No gene is listed for this step.

Trehalose biosynthesis, D-glucose-1P => trehalose (module M00565, partly present):
1) D-Glucose 1-phosphate <=> ADP-glucose. ATP + D-Glucose 1-phosphate <=> Diphosphate + ADP-glucose (R00948, EC 2.7.7.27). Catalysed by glucose-1-phosphate adenylyltransferase: glgC (Dpoa569_0000340), glgC (Dpoa569_000317).
2) ADP-glucose <=> Amylose. ADP-glucose + Amylose <=> ADP + Amylose (R02421, EC 2.4.1.21). Catalysed by starch synthase: glgA (Dpoa569_0000341), glgA (Dpoa569_000318).
3) Amylose <=> Starch (R02110, EC 2.4.1.18). Catalysed by 1,4-alpha-glucan branching enzyme: glgB (Dpoa569_0000338), glgB (Dpoa569_000315).
4) Starch <=> Maltodextrin. Reaction R11261. No gene is listed for this step.
5) Maltodextrin <=> 1-alpha-D-[(1->4)-alpha-D-Glucosyl](n-1)-alpha-D-glucopyranoside. Reaction R01824. No gene is listed for this step.
6) 1-alpha-D-[(1->4)-alpha-D-Glucosyl](n-1)-alpha-D-glucopyranoside <=> alpha,alpha-Trehalose. Reaction R11256. No gene is listed for this step.

C10-C20 isoprenoid biosynthesis, bacteria (module M00364, partly present):
1) Dimethylallyl diphosphate + Isopentenyl diphosphate <=> Geranyl diphosphate. Dimethylallyl diphosphate + Isopentenyl diphosphate <=> Diphosphate + Geranyl diphosphate (R01658, EC 2.5.1.1). Catalysed by farnesyl diphosphate synthase: ispA (Dpoa569_0002739), ispA (Dpoa569_002717).
2) Geranyl diphosphate + Isopentenyl diphosphate <=> trans,trans-Farnesyl diphosphate. Geranyl diphosphate + Isopentenyl diphosphate <=> Diphosphate + trans,trans-Farnesyl diphosphate (R02003, EC 2.5.1.10). Catalysed by farnesyl diphosphate synthase: ispA.
3) trans,trans-Farnesyl diphosphate + Isopentenyl diphosphate <=> Geranylgeranyl diphosphate. Reaction R02061. No gene is listed for this step.

Further reactions:
  3-Oxo-OPC8-CoA <=> OPC6-CoA. OPC6-CoA + Acetyl-CoA <=> CoA + 3-Oxo-OPC8-CoA (R07891, EC 2.3.1.16). Catalysed by acetyl-CoA acyltransferase: fadI (Dpoa569_001093), fadA (Dpoa569_003720).
  3-Oxo-OPC6-CoA <=> OPC4-CoA. OPC4-CoA + Acetyl-CoA <=> CoA + 3-Oxo-OPC6-CoA (R07895, EC 2.3.1.16). Catalysed by acetyl-CoA acyltransferase: fadI, fadA.
  3-Oxo-OPC4-CoA <=> (+)-7-Isojasmonic acid CoA. (+)-7-Isojasmonic acid CoA + Acetyl-CoA <=> CoA + 3-Oxo-OPC4-CoA (R07899, EC 2.3.1.16). Catalysed by acetyl-CoA acyltransferase: fadI, fadA.
  Acetyl-CoA <=> Acetoacetyl-CoA. 2 Acetyl-CoA <=> CoA + Acetoacetyl-CoA (R00238, EC 2.3.1.16). Catalysed by acetyl-CoA acyltransferase: fadI, fadA.
  trans-Anhydromevalonate 5-phosphate <=> Isopentenyl phosphate. trans-Anhydromevalonate 5-phosphate <=> Isopentenyl phosphate + CO2 (R12895, EC 4.1.1.126). Catalysed by flavin prenyltransferase: Dpoa569_001123.
  2-Phosphoglycolate <=> Glycolate. 2-Phosphoglycolate + H2O <=> Glycolate + Orthophosphate (R01334, EC 3.1.3.18). Catalysed by phosphoglycolate phosphatase: Dpoa569_000358, Dpoa569_002952, Dpoa569_003820.
  Hydrogen peroxide <=> Oxygen. 2 Hydrogen peroxide <=> Oxygen + 2 H2O (R00009, EC 1.11.1.6). Catalysed by catalase: Dpoa569_003083.
  Glycine <=> L-Serine. 5,10-Methylenetetrahydrofolate + Glycine + H2O <=> Tetrahydrofolate + L-Serine (R00945, EC 2.1.2.1). Catalysed by glycine hydroxymethyltransferase: Dpoa569_000907.
  Hydroxypyruvate <=> D-Glycerate. D-Glycerate + NAD+ <=> Hydroxypyruvate + NADH + H+ (R01388, EC 1.1.1.81). Catalysed by glyoxylate/hydroxypyruvate/2-ketogluconate reductase: ghrB (Dpoa569_0003891), ghrB (Dpoa569_003869).
  Hydroxypyruvate <=> D-Glycerate. D-Glycerate + NADP+ <=> Hydroxypyruvate + NADPH + H+ (R01392, EC 1.1.1.79, 1.1.1.81). Catalysed by glyoxylate/hydroxypyruvate/2-ketogluconate reductase: ghrB.
  Glycine <=> Ammonia. Glycine + Tetrahydrofolate + NAD+ <=> 5,10-Methylenetetrahydrofolate + Ammonia + CO2 + NADH + H+ (R01221, EC 1.4.1.27). Catalysed by glycine cleavage system P protein (glycine dehydrogenase): gcvP (Dpoa569_0003323), gcvP (Dpoa569_003301); dihydrolipoyl dehydrogenase: lpdA (Dpoa569_0000652), lpdA (Dpoa569_000629); glycine cleavage system T protein (aminomethyltransferase): gcvT (Dpoa569_0003325), gcvT (Dpoa569_003303); glycine cleavage system H protein: gcvH (Dpoa569_0003324), gcvH (Dpoa569_003302).
  3,4-Dihydroxy-L-phenylalanine <=> 4,5-seco-Dopa. 3,4-Dihydroxy-L-phenylalanine + Oxygen <=> 4,5-seco-Dopa (R08836, EC 1.13.11.-). Catalysed by 4,5-DOPA dioxygenase extradiol: ygiD (Dpoa569_0003654).
  D-Fructose 6-phosphate <=> D-Mannose 6-phosphate. D-Mannose 6-phosphate <=> D-Fructose 6-phosphate (R00772, EC 5.3.1.8). Catalysed by mannose-6-phosphate isomerase: manA (Dpoa569_0001949), manA (Dpoa569_001927).
  D-Mannose 6-phosphate <=> D-Mannose 1-phosphate (R01818, EC 5.4.2.8). Catalysed by phosphomannomutase: cpsG (Dpoa569_0002492), cpsG (Dpoa569_002470).
  D-Mannose 1-phosphate <=> GDP-mannose. GTP + D-Mannose 1-phosphate <=> Diphosphate + GDP-mannose (R00885, EC 2.7.7.13). Catalysed by mannose-1-phosphate guanylyltransferase: Dpoa569_002471.
  Anthraniloyl-CoA <=> 2-Methylquinolin-4-ol. Anthraniloyl-CoA + 2 Malonyl-CoA <=> 2-Methylquinolin-4-ol + 3 CO2 + 3 CoA (R12049, EC 2.3.1.-). Catalysed by acyl carrier protein: Dpoa569_001028, acpP (Dpoa569_001498), Dpoa569_003516.
  Indoleglycerol phosphate <=> Indole. Indoleglycerol phosphate <=> Indole + D-Glyceraldehyde 3-phosphate (R02340, EC 4.2.1.20). Catalysed by tryptophan synthase alpha chain: trpA; tryptophan synthase beta chain: trpB.
  L-Methionine <=> S-Adenosyl-L-methionine. Orthophosphate + Diphosphate + S-Adenosyl-L-methionine <=> ATP + L-Methionine + H2O (R00177, EC 2.5.1.6). Catalysed by S-adenosylmethionine synthetase: metK (Dpoa569_0000527), metK (Dpoa569_000504).
  L-4-Hydroxyphenylglycine + L-Arginine + L-Serine <=> Nocardicin G. 5 ATP + 3 L-4-Hydroxyphenylglycine + L-Arginine + L-Serine + H2O <=> 5 AMP + 5 Diphosphate + Nocardicin G + L-4-Hydroxyphenylglycyl-L-arginine (R10880). Catalysed by MbtH protein: Dpoa569_001070.
  Prephenate <=> 3-[(4R)-4-Hydroxycyclohexa-1,5-dien-1-yl]-2-oxopropanoate. Prephenate <=> 3-[(4R)-4-Hydroxycyclohexa-1,5-dien-1-yl]-2-oxopropanoate + CO2 (R10934, EC 4.1.1.100). Catalysed by prephenate decarboxylase: Dpoa569_0001061, Dpoa569_001039.
  3-[(4R)-4-Hydroxycyclohexa-1,5-dien-1-yl]-2-oxopropanoate <=> 3-[(1E,4R)-4-Hydroxycyclohex-2-en-1-ylidene]-2-oxopropanoate (R11065, EC 5.3.3.19). Catalysed by 3-[(4R)-4-hydroxycyclohexa-1,5-dien-1-yl]-2-oxopropanoate isomerase: Dpoa569_0001060, Dpoa569_001038.
  2-[(2-Aminoethylcarbamoyl)methyl]-2-hydroxybutanedioate <=> 2-[(L-Alanin-3-ylcarbamoyl)methyl]-3-(2-aminoethylcarbamoyl)-2-hydroxypropanoate. ATP + 2-[(2-Aminoethylcarbamoyl)methyl]-2-hydroxybutanedioate + L-2,3-Diaminopropanoate <=> AMP + Diphosphate + 2-[(L-Alanin-3-ylcarbamoyl)methyl]-3-(2-aminoethylcarbamoyl)-2-hydroxypropanoate (R12311, EC 6.3.2.55). Catalysed by 2-[(L-alanin-3-ylcarbamoyl)methyl]-3-(2-aminoethylcarbamoyl)-2-hydroxypropanoate/diaminobutyryl-citryl-ethanolamine synthase: Dpoa569_0002377, Dpoa569_002355.
  2-[(L-Alanin-3-ylcarbamoyl)methyl]-3-(2-aminoethylcarbamoyl)-2-hydroxypropanoate <=> Staphyloferrin B. ATP + 2-[(L-Alanin-3-ylcarbamoyl)methyl]-3-(2-aminoethylcarbamoyl)-2-hydroxypropanoate + 2-Oxoglutarate <=> AMP + Diphosphate + Staphyloferrin B (R12312, EC 6.3.2.56). Catalysed by staphyloferrin B/achromobactin synthase: Dpoa569_0002375, Dpoa569_002353.
  Prephenate <=> L-Arogenate. Oxaloacetate + L-Arogenate <=> L-Aspartate + Prephenate (R01731, EC 2.6.1.57). Catalysed by aromatic-amino-acid transaminase: Dpoa569_000670.
  L-Arogenate <=> L-Phenylalanine. L-Arogenate <=> L-Phenylalanine + H2O + CO2 (R00691, EC 4.2.1.51, 4.2.1.91). Catalysed by cyclohexadienyl dehydratase: Dpoa569_000673; chorismate mutase / prephenate dehydratase: pheA.
  L-Glutamate + L-Cysteine => gamma-L-Glutamyl-L-cysteine. ATP + L-Glutamate + L-Cysteine <=> ADP + Orthophosphate + gamma-L-Glutamyl-L-cysteine (R00894, EC 6.3.2.2). Catalysed by glutamate---cysteine ligase: Dpoa569_003065.
  trans,trans-Farnesyl diphosphate <=> di-trans,poly-cis-Undecaprenyl diphosphate. trans,trans-Farnesyl diphosphate + 8 Isopentenyl diphosphate <=> di-trans,poly-cis-Undecaprenyl diphosphate + 8 Diphosphate (R06447, EC 2.5.1.31). Catalysed by undecaprenyl diphosphate synthase: ispU (Dpoa569_0002811), ispU (Dpoa569_002789).
  trans,trans-Farnesyl diphosphate <=> all-trans-Octaprenyl diphosphate. trans,trans-Farnesyl diphosphate + 5 Isopentenyl diphosphate <=> all-trans-Octaprenyl diphosphate + 5 Diphosphate (R09248, EC 2.5.1.90). Catalysed by octaprenyl-diphosphate synthase: ispB (Dpoa569_0003370), ispB (Dpoa569_003348).
  Acyl-carrier protein + Malonyl-CoA <=> Malonyl-[acyl-carrier protein]. Malonyl-CoA + Acyl-carrier protein <=> CoA + Malonyl-[acyl-carrier protein] (R01626, EC 2.3.1.39). Catalysed by [acyl-carrier-protein] S-malonyltransferase: fabD (Dpoa569_0001518), fabD (Dpoa569_001496).
  Acetyl-CoA <=> Malonyl-CoA. ATP + Acetyl-CoA + HCO3- <=> ADP + Orthophosphate + Malonyl-CoA (R00742, EC 6.4.1.2). Catalysed by acetyl-CoA carboxylase, biotin carboxylase subunit: Dpoa569_002220, accC (Dpoa569_003694); acetyl-CoA carboxylase carboxyl transferase subunit alpha: accA (Dpoa569_002778); acetyl-CoA carboxylase carboxyl transferase subunit beta: accD (Dpoa569_0001140), accD (Dpoa569_001118); acetyl-CoA carboxylase biotin carboxyl carrier protein: Dpoa569_002221, accB (Dpoa569_003693).
  Acetate <=> Acetyl-CoA. ATP + Acetate + CoA <=> AMP + Diphosphate + Acetyl-CoA (R00235, EC 6.2.1.1). Catalysed by acetyl-CoA synthetase: acs (Dpoa569_0003275), acs (Dpoa569_003253).
  Propanoyl-CoA + Acetyl-CoA <=> 2-Methylacetoacetyl-CoA. Propanoyl-CoA + Acetyl-CoA <=> CoA + 2-Methylacetoacetyl-CoA (R00927, EC 2.3.1.16). Catalysed by acetyl-CoA acyltransferase: fadI, fadA.
  cis-beta-D-Glucosyl-2-hydroxycinnamate <=> cis-2-Hydroxycinnamate. cis-beta-D-Glucosyl-2-hydroxycinnamate + H2O <=> cis-2-Hydroxycinnamate + D-Glucose (R04998, EC 3.2.1.21). Catalysed by beta-glucosidase: bglX (Dpoa569_002237), Dpoa569_002278.
  Acetaldehyde <=> Acetate. Acetaldehyde + NADP+ + H2O <=> Acetate + NADPH + H+ (R00711, EC 1.2.1.-). Catalysed by aldehyde dehydrogenase: Dpoa569_003834.
  Malonyl-CoA <=> Dodecanoyl-[acyl-carrier protein]. Malonyl-CoA + Acetyl-CoA <=> Dodecanoyl-[acyl-carrier protein] (R11671). Catalysed by 3-oxoacyl-[acyl-carrier protein] reductase: fabG (Dpoa569_001497), Dpoa569_001736; enoyl-[acyl-carrier protein] reductase I: fabI (Dpoa569_0001634), fabI (Dpoa569_001612); [acyl-carrier-protein] S-malonyltransferase: fabD.
  L-Aspartate <=> Oxaloacetate. L-Aspartate + 2-Oxoglutarate <=> Oxaloacetate + L-Glutamate (R00355, EC 2.6.1.1). Catalysed by aspartate aminotransferase: Dpoa569_001538.
  Oxaloacetate <=> Phosphoenolpyruvate. ATP + Oxaloacetate <=> ADP + Phosphoenolpyruvate + CO2 (R00341, EC 4.1.1.49). Catalysed by phosphoenolpyruvate carboxykinase (ATP): pckA (Dpoa569_0000364), pckA (Dpoa569_000341).
  Pyruvate <=> Phosphoenolpyruvate. ATP + Pyruvate + H2O <=> AMP + Phosphoenolpyruvate + Orthophosphate (R00199, EC 2.7.9.2). Catalysed by pyruvate, water dikinase: ppsA (Dpoa569_001561).
  Pyruvate <=> Phosphoenolpyruvate. ATP + Pyruvate <=> ADP + Phosphoenolpyruvate (R00200, EC 2.7.1.40). Catalysed by pyruvate kinase: pykF (Dpoa569_001571), pyk (Dpoa569_002023).
  Pyruvate <=> Acetyl-CoA. Pyruvate + CoA + NAD+ <=> Acetyl-CoA + CO2 + NADH + H+ (R00209, EC 1.2.1.104). Catalysed by pyruvate dehydrogenase E1 component: aceE (Dpoa569_0000650), aceE (Dpoa569_000627); dihydrolipoyl dehydrogenase: lpdA; pyruvate dehydrogenase E2 component (dihydrolipoyllysine-residue acetyltransferase): aceF (Dpoa569_0000651), aceF (Dpoa569_000628).
  Pyruvate <=> Acetyl-CoA. 2 Reduced ferredoxin + Acetyl-CoA + CO2 + 2 H+ <=> 2 Oxidized ferredoxin + Pyruvate + CoA (R01196, EC 1.2.7.1). Catalysed by pyruvate-ferredoxin/flavodoxin oxidoreductase: nifJ (Dpoa569_0003243), nifJ (Dpoa569_003221).
  4-Coumarate <=> 4-Hydroxystyrene. 4-Coumarate <=> 4-Hydroxystyrene + CO2 (R02952, EC 4.1.1.102). Catalysed by flavin prenyltransferase: Dpoa569_001123.
  Sinapyl alcohol <=> Syringyl lignin (R03919, EC 1.11.1.21). Catalysed by catalase-peroxidase: katG (Dpoa569_0002451), katG (Dpoa569_002429).
  L-Tyrosine <=> 3-(4-Hydroxyphenyl)pyruvate. L-Tyrosine + 2-Oxoglutarate <=> 3-(4-Hydroxyphenyl)pyruvate + L-Glutamate (R00734, EC 2.6.1.1, 2.6.1.57, 2.6.1.9). Catalysed by aspartate aminotransferase: Dpoa569_001538; histidinol-phosphate aminotransferase: hisC; aromatic-amino-acid transaminase: Dpoa569_000670.
  Coniferyl alcohol <=> Guaiacyl lignin (R02596, EC 1.11.1.21). Catalysed by catalase-peroxidase: katG.
  4-Coumaryl alcohol <=> p-Hydroxyphenyl lignin (R04007, EC 1.11.1.21). Catalysed by catalase-peroxidase: katG.
  Dimethylallyl diphosphate <=> tRNA containing 6-isopentenyladenosine. Dimethylallyl diphosphate + tRNA adenine <=> Diphosphate + tRNA containing 6-isopentenyladenosine (R01122, EC 2.5.1.75). Catalysed by tRNA dimethylallyltransferase: miaA (Dpoa569_0000512), miaA (Dpoa569_000489).
  Dimethylallyl diphosphate <=> 1-Hydroxy-2-methyl-2-butenyl 4-diphosphate. Dimethylallyl diphosphate + 2 Oxidized ferredoxin + H2O <=> 1-Hydroxy-2-methyl-2-butenyl 4-diphosphate + 2 Reduced ferredoxin + 2 H+ (R08210, EC 1.17.7.4). Catalysed by 4-hydroxy-3-methylbut-2-en-1-yl diphosphate reductase: ispH.
  Menaquinone <=> Menaquinol. Menaquinone + H+ + NADH <=> Menaquinol + NAD+ (R02964, EC 1.6.5.2). Catalysed by NAD(P)H dehydrogenase (quinone): Dpoa569_002287; NAD(P)H dehydrogenase (quinone): Dpoa569_001905.
  Isochorismate <=> (2S,3S)-2,3-Dihydro-2,3-dihydroxybenzoate. Isochorismate + H2O <=> (2S,3S)-2,3-Dihydro-2,3-dihydroxybenzoate + Pyruvate (R03037, EC 3.3.2.1). Catalysed by bifunctional isochorismate lyase / aryl carrier protein: Dpoa569_001065.
  (2S,3S)-2,3-Dihydro-2,3-dihydroxybenzoate <=> 2,3-Dihydroxybenzoate. (2S,3S)-2,3-Dihydro-2,3-dihydroxybenzoate + NAD+ <=> 2,3-Dihydroxybenzoate + NADH + H+ (R01505, EC 1.3.1.28). Catalysed by 2,3-dihydro-2,3-dihydroxybenzoate dehydrogenase: dhbA (Dpoa569_0001086), dhbA (Dpoa569_001064).
  2,3-Dihydroxybenzoate <=> Enterochelin. 6 ATP + 3 2,3-Dihydroxybenzoate + 3 L-Serine <=> Enterochelin + 6 AMP + 6 Diphosphate (R07644, EC 6.3.2.14). Catalysed by bifunctional isochorismate lyase / aryl carrier protein: Dpoa569_001065; enterobactin synthetase component D / holo-[acyl-carrier protein] synthase: Dpoa569_003455; 2,3-dihydroxybenzoate---[aryl-carrier protein] ligase: entE (Dpoa569_001066).
  Phylloquinol <=> Phylloquinone. Phylloquinone + NADH + H+ <=> Phylloquinol + NAD+ (R03816, EC 1.6.5.2). Catalysed by NAD(P)H dehydrogenase (quinone): Dpoa569_002287; NAD(P)H dehydrogenase (quinone): Dpoa569_001905.
  (S)-2-Acetolactate <=> (R)-Acetoin. (S)-2-Acetolactate <=> (R)-Acetoin + CO2 (R02948, EC 4.1.1.5). Catalysed by acetolactate decarboxylase: budA (Dpoa569_0003327), budA (Dpoa569_003305).
  Diacetyl <=> (S)-Acetoin. Diacetyl + NADH + H+ <=> (S)-Acetoin + NAD+ (R09078, EC 1.1.1.304). Catalysed by meso-butanediol dehydrogenase / (S,S)-butanediol dehydrogenase / diacetyl reductase: Dpoa569_003081.
  L-Valine <=> 3-Methyl-2-oxobutanoic acid. L-Valine + Pyruvate <=> 3-Methyl-2-oxobutanoic acid + L-Alanine (R01215, EC 2.6.1.66). Catalysed by valine--pyruvate aminotransferase: Dpoa569_003867; alanine-synthesizing transaminase: Dpoa569_001139.
  2-Oxoglutarate <=> Succinyl-CoA. 2-Oxoglutarate + CoA + NAD+ <=> Succinyl-CoA + CO2 + NADH + H+ (R08549, EC 1.2.1.105). Catalysed by 2-oxoglutarate dehydrogenase E1 component: sucA (Dpoa569_0002560), sucA (Dpoa569_002538); dihydrolipoyl dehydrogenase: lpdA; 2-oxoglutarate dehydrogenase E2 component (dihydrolipoamide succinyltransferase): odhB (Dpoa569_0002559), odhB (Dpoa569_002537).
  L-Glutamate <=> 2-Oxoglutarate. 2 L-Glutamate + NADP+ <=> L-Glutamine + 2-Oxoglutarate + NADPH + H+ (R00114, EC 1.4.1.13). Catalysed by glutamate synthase (NADPH) large chain: gltB (Dpoa569_0003666), gltB (Dpoa569_003644); glutamate synthase (NADPH) small chain: Dpoa569_003645.
  L-Glutamate <=> L-Glutamyl 5-phosphate. ATP + L-Glutamate <=> ADP + L-Glutamyl 5-phosphate (R00239, EC 2.7.2.11). Catalysed by glutamate 5-kinase: proB (Dpoa569_0003011), proB (Dpoa569_002989).
  L-Glutamate <=> N-Acetyl-L-glutamate. Acetyl-CoA + L-Glutamate <=> CoA + N-Acetyl-L-glutamate (R00259, EC 2.3.1.1). Catalysed by amino-acid N-acetyltransferase: Dpoa569_002822.
  N-Acetyl-L-glutamate <=> N-Acetyl-L-glutamate 5-phosphate. ATP + N-Acetyl-L-glutamate <=> ADP + N-Acetyl-L-glutamate 5-phosphate (R02649, EC 2.7.2.8). Catalysed by acetylglutamate kinase: argB (Dpoa569_0003759), argB (Dpoa569_003737).
  L-Glutamate + L-Aspartate 4-semialdehyde <=> 2-Oxoglutarate + L-2,4-Diaminobutanoate (R06977, EC 2.6.1.76). Catalysed by diaminobutyrate-2-oxoglutarate transaminase: Dpoa569_002360.
  Uroporphyrinogen I <=> Coproporphyrinogen I. Uroporphyrinogen I <=> Coproporphyrinogen I + 4 CO2 (R04972, EC 4.1.1.37). Catalysed by uroporphyrinogen decarboxylase: hemE.
  Heme <=> Heme O. Heme + H2O + trans,trans-Farnesyl diphosphate <=> Heme O + Diphosphate (R07411, EC 2.5.1.141). Catalysed by heme o synthase: cyoE (Dpoa569_0002732), cyoE (Dpoa569_002710).
  3-Phospho-D-glycerate <=> 3-Phospho-D-glyceroyl phosphate. ATP + 3-Phospho-D-glycerate <=> ADP + 3-Phospho-D-glyceroyl phosphate (R01512, EC 2.7.2.3). Catalysed by phosphoglycerate kinase: Dpoa569_000510.
  3-Phospho-D-glycerate <=> 3-Phosphonooxypyruvate. 3-Phospho-D-glycerate + NAD+ <=> 3-Phosphonooxypyruvate + NADH + H+ (R01513, EC 1.1.1.95). Catalysed by D-3-phosphoglycerate dehydrogenase / 2-oxoglutarate reductase: Dpoa569_000052, serA (Dpoa569_000517), Dpoa569_002815.
  L-Serine <=> Pyruvate. L-Serine <=> Pyruvate + Ammonia (R00220, EC 4.3.1.17, 4.3.1.19). Catalysed by L-serine dehydratase: Dpoa569_000994, Dpoa569_001835; threonine dehydratase: ilvA (Dpoa569_0000263), ilvA (Dpoa569_000240).
  L-Serine <=> O-Phospho-L-serine. O-Phospho-L-serine + H2O <=> L-Serine + Orthophosphate (R00582, EC 3.1.3.3). Catalysed by phosphoserine phosphatase: Dpoa569_003463.
  O-Phospho-L-serine <=> 3-Phosphonooxypyruvate. O-Phospho-L-serine + 2-Oxoglutarate <=> 3-Phosphonooxypyruvate + L-Glutamate (R04173, EC 2.6.1.52). Catalysed by phosphoserine aminotransferase: serC (Dpoa569_002107), Dpoa569_003854.
  L-Cystathionine <=> L-Homocysteine. L-Cystathionine + H2O <=> L-Homocysteine + Ammonia + Pyruvate (R01286, EC 4.4.1.13). Catalysed by cysteine-S-conjugate beta-lyase: metC (Dpoa569_0003636), Dpoa569_002377, metC (Dpoa569_003614).
  L-Homocysteine <=> L-Methionine. 5-Methyltetrahydrofolate + L-Homocysteine <=> Tetrahydrofolate + L-Methionine (R00946, EC 2.1.1.13). Catalysed by 5-methyltetrahydrofolate--homocysteine methyltransferase: metH (Dpoa569_0000472), metH (Dpoa569_000449).
  2-(2'-Methylthio)ethylmalic acid <=> 3-(2'-Methylthio)ethylmalic acid (R08620, EC 4.2.1.170). Catalysed by 3-isopropylmalate/(R)-2-methylmalate dehydratase large subunit: leuC.
  2-Oxo-5-methylthiopentanoic acid <=> Homomethionine. 2-Oxo-5-methylthiopentanoic acid + L-Amino acid <=> Homomethionine + 2-Oxo acid (R08622, EC 2.6.1.-). Catalysed by branched-chain amino acid aminotransferase: ilvE.
  L-Homocysteine <=> L-Methionine. 5-Methyltetrahydropteroyltri-L-glutamate + L-Homocysteine <=> Tetrahydropteroyltri-L-glutamate + L-Methionine (R04405, EC 2.1.1.14). Catalysed by 5-methyltetrahydropteroyltriglutamate--homocysteine methyltransferase: metE (Dpoa569_0003768), Dpoa569_002747, metE (Dpoa569_003746).
  D-Glycerate <=> 2-Phospho-D-glycerate. D-Glycerate + ATP <=> 2-Phospho-D-glycerate + ADP (R08572, EC 2.7.1.165). Catalysed by glycerate 2-kinase: Dpoa569_000782.
  2-Phospho-D-glycerate <=> Phosphoenolpyruvate. 2-Phospho-D-glycerate <=> Phosphoenolpyruvate + H2O (R00658, EC 4.2.1.11). Catalysed by enolase 1/2/3: Dpoa569_000788.
  2-Phospho-D-glycerate <=> 3-Phospho-D-glycerate (R01518, EC 5.4.2.11). Catalysed by 2,3-bisphosphoglycerate-dependent phosphoglycerate mutase: gpmA (Dpoa569_0002535), gpmA (Dpoa569_002513); 2,3-bisphosphoglycerate-dependent phosphoglycerate mutase: gpmB (Dpoa569_0000548), gpmB (Dpoa569_000525).
  Ammonia <=> L-Glutamine. L-Glutamine + H2O <=> L-Glutamate + Ammonia (R00256, EC 6.3.5.5). Catalysed by carbamoyl-phosphate synthase large subunit: carB; carbamoyl-phosphate synthase small subunit: carA.
  L-Proline <=> (S)-1-Pyrroline-5-carboxylate. L-Proline + NAD+ <=> (S)-1-Pyrroline-5-carboxylate + NADH + H+ (R01248, EC 1.5.1.2). Catalysed by pyrroline-5-carboxylate reductase: Dpoa569_000711.
  L-Proline <=> (S)-1-Pyrroline-5-carboxylate. L-Proline + NADP+ <=> (S)-1-Pyrroline-5-carboxylate + NADPH + H+ (R01251, EC 1.5.1.2). Catalysed by pyrroline-5-carboxylate reductase: Dpoa569_000711.
  L-Proline <=> (S)-1-Pyrroline-5-carboxylate. L-Proline + Quinone <=> (S)-1-Pyrroline-5-carboxylate + Hydroquinone (R01253, EC 1.5.5.2). Catalysed by RHH-type transcriptional regulator, proline utilization regulon repressor / proline dehydrogenase / delta 1-pyrroline-5-carboxylate dehydrogenase: putA (Dpoa569_0000270), putA (Dpoa569_000247).
  ATP + Glycerol <=> ADP + sn-Glycerol 3-phosphate (R00847, EC 2.7.1.30). Catalysed by glycerol kinase: glpK (Dpoa569_0000183), glpK (Dpoa569_000160).
  Phosphatidate <=> CDP-diacylglycerol. CDP-diacylglycerol + H2O <=> CMP + Phosphatidate (R01797, EC 3.6.1.26). Catalysed by CDP-diacylglycerol pyrophosphatase: Dpoa569_002315.
  CDP-diacylglycerol <=> Phosphatidylserine. CDP-diacylglycerol + L-Serine <=> CMP + Phosphatidylserine (R01800, EC 2.7.8.8). Catalysed by CDP-diacylglycerol---serine O-phosphatidyltransferase: pssA (Dpoa569_0003060), pssA (Dpoa569_003038).
  Phosphatidylserine <=> Phosphatidylethanolamine. Phosphatidylserine <=> Phosphatidylethanolamine + CO2 (R02055, EC 4.1.1.65). Catalysed by phosphatidylserine decarboxylase: psd (Dpoa569_000464), Dpoa569_003091.
  Phosphatidate <=> CDP-diacylglycerol. CTP + Phosphatidate <=> Diphosphate + CDP-diacylglycerol (R01799, EC 2.7.7.41). Catalysed by phosphatidate cytidylyltransferase: cdsA (Dpoa569_0002810), cdsA (Dpoa569_002788).
  Phosphatidate <=> 1-Acyl-sn-glycerol 3-phosphate. Phosphatidate + CoA <=> 1-Acyl-sn-glycerol 3-phosphate + Acyl-CoA (R02241, EC 2.3.1.51). Catalysed by 1-acyl-sn-glycerol-3-phosphate acyltransferase: Dpoa569_003621.
  Phosphatidylcholine <=> 1,2-Diacyl-sn-glycerol. Phosphatidylcholine + H2O <=> 1,2-Diacyl-sn-glycerol + Choline phosphate (R01312, EC 3.1.4.3). Catalysed by phospholipase C: Dpoa569_003287.
  1,2-Diacyl-sn-glycerol <=> Phosphatidate. ATP + 1,2-Diacyl-sn-glycerol <=> ADP + Phosphatidate (R02240, EC 2.7.1.107). Catalysed by diacylglycerol kinase (ATP): Dpoa569_003384.
  Phosphatidylcholine <=> (9Z,12Z,15Z)-Octadecatrienoic acid. Phosphatidylcholine + H2O <=> 1-Acyl-sn-glycero-3-phosphocholine + (9Z,12Z,15Z)-Octadecatrienoic acid (R07859, EC 3.1.1.4). Catalysed by phospholipase A1/A2: pldA (Dpoa569_0000318), pldA (Dpoa569_000295).
  Phosphatidylcholine <=> (9Z,12Z,15Z)-Octadecatrienoic acid. Phosphatidylcholine + H2O <=> 2-Acyl-sn-glycero-3-phosphocholine + (9Z,12Z,15Z)-Octadecatrienoic acid (R07860, EC 3.1.1.32). Catalysed by phospholipase A1/A2: pldA.
